Cardiolipin Biosynthesis CL(14:0/15:0/18:1(11Z)/25:1(9Z)) (PW008769)

Organism: Saccharomyces cerevisiae S288C
Source: YMDB

Proteins:
Probable 1-acyl-sn-glycerol-3-phosphate acyltransferase (SLC1, YDL052C, P33333); Glycerol-3-phosphate O-acyltransferase 1 (GPT1, YBL011W, P32784); Glycerol-3-phosphate O-acyltransferase 2 (GPT2, YKR067W, P36148); Lysophospholipid acyltransferase (ALE1, YOR175C, Q08548); CDP-diacylglycerol--glycerol-3-phosphate 3-phosphatidyltransferase (PGS1, YCL004W, P25578); Phosphatidate cytidylyltransferase (CDS1, YBR029C, P38221); Cardiolipin synthase (CRD1, YDL142C, Q07560); Lipase 5 (TGL5, YOR081C, Q12043); Lipase 4 (TGL4, YKR089C, P36165); Phosphatidylglycerophosphatase GEP4, mitochondrial (GEP4, YHR100C, P38812); Taz1p (N1NWI7); Cld1p (N1P9W4); Mitochondrial distribution and morphology protein 35 (MDM35, YKL053C-A, O60200); Mitochondrial distribution and morphology protein 10 (MDM10, YAL010C, P18409); Maintenance of mitochondrial morphology protein 1 (MMM1, YLL006W, P41800); Mitochondrial distribution and morphology protein 34 (MDM34, YGL219C, P53083); Phosphatidate cytidylyltransferase, mitochondrial (TAM41, YGR046W, P53230); Protein UPS1, mitochondrial (UPS1, YLR193C, Q05776); Lysophosphatidic acid:oleoyl-CoA acyltransferase 1 (LOA1, YPR139C, Q06508); Mitochondrial distribution and morphology protein 12 (MDM12, YOL009C, Q92328)

Metabolites:
Coenzyme A; Glycerol 3-phosphate; Pyrophosphate; LPA(16:0/0:0); Cytidine triphosphate; Palmityl-CoA; Dihydroxyacetone phosphate; Cytidine monophosphate; NADPH; NADP; hexadec-2-enoyl-CoA; palmitoyl-CoA; hydron; water; phosphate; PA(16:0/16:1(9Z)); CL(14:0/15:0/18:1(11Z)/25:1(9Z)); 1-MLCL(0:0/16:0/16:0/16:0); 2-MLCL(16:0/16:0/16:0/0:0); CDP-DG(14:0/15:0); CDP-DG(18:1(11Z)/25:1(9Z)); PA(14:0/15:0); PGP(14:0/15:0); PG(14:0/15:0); Glycerone phosphate

Reactions of these enzymes among the pathway's metabolites:
1. PA(14:0/15:0) + Hydrogen Ion + Cytidine triphosphate => Pyrophosphate + CDP-DG(14:0/15:0); enzyme: Phosphatidate cytidylyltransferase (CDS1), Phosphatidate cytidylyltransferase, mitochondrial (TAM41)
2. CDP-DG(14:0/15:0) + Glycerol 3-phosphate => PGP(14:0/15:0) + Hydrogen Ion + Cytidine monophosphate; enzyme: CDP-diacylglycerol--glycerol-3-phosphate 3-phosphatidyltransferase (PGS1)
3. PGP(14:0/15:0) + Water => Phosphate + PG(14:0/15:0); enzyme: Phosphatidylglycerophosphatase GEP4, mitochondrial (GEP4)
4. PG(14:0/15:0) + CDP-DG(18:1(11Z)/25:1(9Z)) => Cytidine monophosphate + Hydrogen Ion + CL(14:0/15:0/18:1(11Z)/25:1(9Z)); enzyme: Cardiolipin synthase (CRD1)
5. CL(14:0/15:0/18:1(11Z)/25:1(9Z)) => 1-MLCL(0:0/16:0/16:0/16:0); enzyme: Cld1p (N1P9W4)
6. 2-MLCL(16:0/16:0/16:0/0:0) => CL(14:0/15:0/18:1(11Z)/25:1(9Z)); enzyme: Taz1p (N1NWI7)